One subsystem of Dred (TANG-Wentao/SRP_MetabolicModel), a genome-scale metabolic model of an organism or community that the file does not name: 4 reactions and 5 genes.
The model file names no subsystems; reactions are grouped by the subsystem or pathway that their identifiers have in BiGG, VMH, KEGG or MetaCyc, so a group may be only a fragment of its pathway.

- Glycerone-phosphate + Glyceraldehyde3-phosphate → D-fructose-1,6-bisphosphate in the cytosol. D-fructose-1,6-bisphosphate D-glyceraldehyde-3-phosphate-lyase (glycerone-phosphate-forming) (EC 4.1.2.13), encoded by DRED_RS16895.
- ATP + D-fructose-6-phosphate ⇌ ADP + D-fructose-1,6-bisphosphate + H+ in the cytosol. ATP:D-fructose-6-phosphate 1-phosphotransferase (EC 2.7.1.11), encoded by DRED_RS12330 and DRED_RS09630.
- D-fructose-1,6-bisphosphate + H2O → D-fructose-6-phosphate + Phosphate in the cytosol. D-Fructose-1,6-bisphosphate 1-phosphohydrolase (EC 3.1.3.11), encoded by DRED_RS07325.
- Oxidizedferredoxin + CO + H2O ⇌ 3 H+ + CO2 + Reducedferredoxin in the cytosol. carbon-monoxide,water:ferredoxin oxidoreductase (EC 1.2.7.4), encoded by DRED_RS03515.

Subsystem: Methane metabolism